Transport, Outer Membrane Porin in Clostridium viride DSM 6836
Subsystem of EMBL GEMs Clostridium viride DSM 6836, a genome-scale metabolic model of Clostridium viride DSM 6836. It holds 51 reactions and 2 genes.
The model file names no subsystems; reactions are grouped by the subsystem or pathway that their identifiers have in BiGG, VMH, KEGG or MetaCyc, so a group may be only a fragment of its pathway.

reaction | equation | compartment | EC | gene rule | PMID
3PEPTtex: LalaDgluMdap (tripeptide) transport via diffusion (extracellular to periplasm) | L-alanine-D-glutamate-meso-2,6-diaminoheptanedioate [extracellular space] ⇌ L-alanine-D-glutamate-meso-2,6-diaminoheptanedioate [periplasm] | several | - | - | -
ACtex: Acetate transport via diffusion (extracellular to periplasm) | Acetate [extracellular space] ⇌ Acetate [periplasm] | several | - | WP_027095119.1 or WP_035139795.1 | -
ALAtex: L-alanine transport via diffusion (extracellular to periplasm) | L-Alanine [extracellular space] ⇌ L-Alanine [periplasm] | several | - | - | -
ANHGMtex: GlcNAc-anhMurNAc transport via diffusion (extracellular to periplasm) | N-Acetyl-D-glucosamine(anhydrous)N-Acetylmuramic acid [extracellular space] ⇌ N-Acetyl-D-glucosamine(anhydrous)N-Acetylmuramic acid [periplasm] | several | - | - | -
ASO3tex: Arsenite transport via diffusion (extracellular to periplasm) | Arsenite [extracellular space] ⇌ Arsenite [periplasm] | several | - | - | -
BUTtex: Butyrate transport via diffusion (extracellular to periplasm) | Butyrate (n-C4:0) [extracellular space] ⇌ Butyrate (n-C4:0) [periplasm] | several | - | WP_027095119.1 or WP_035139795.1 | -
CA2tex: Calcium (Ca+2) transport via diffusion (extracellular to periplasm) | Calcium [extracellular space] ⇌ Calcium [periplasm] | several | 3.6.3.8 | WP_027095119.1 or WP_035139795.1 | -
CD2tex: Cadmium (Cd+2) transport via diffusion (extracellular to periplasm) | Cadmium [extracellular space] ⇌ Cadmium [periplasm] | several | - | WP_027095119.1 or WP_035139795.1 | -
CLtex: Chloride (Cl-1) transport via diffusion (extracellular to periplasm) | Chloride [extracellular space] ⇌ Chloride [periplasm] | several | - | WP_027095119.1 or WP_035139795.1 | -
CO2tex: CO2 transport via diffusion (extracellular to periplasm) | CO2 [extracellular space] ⇌ CO2 [periplasm] | several | - | WP_027095119.1 or WP_035139795.1 | -
COBALT2tex: Cobalt (Co+2) transport via diffusion (extracellular to periplasm) | Co2+ [extracellular space] ⇌ Co2+ [periplasm] | several | - | WP_027095119.1 or WP_035139795.1 | -
CU2tex: Copper (Cu+2) transport via diffusion (extracellular to periplasm) | Cu2+ [extracellular space] ⇌ Cu2+ [periplasm] | several | - | WP_027095119.1 or WP_035139795.1 | -
DALAtex: D-Alanine transport via diffusion (extracellular to periplasm) | D-Alanine [extracellular space] ⇌ D-Alanine [periplasm] | several | - | - | -
DCAtex: Decanoate transport via diffusion (extracellular to periplasm) | Decanoate (n-C10:0) [extracellular space] ⇌ Decanoate (n-C10:0) [periplasm] | several | - | - | -
ETOHtex: Ethanol transport via diffusion (extracellular to periplasm) | Ethanol [extracellular space] ⇌ Ethanol [periplasm] | several | - | WP_027095119.1 or WP_035139795.1 | -
FALDtex: Formaldehyde transport via diffusion (extracellular to periplasm) | Formaldehyde [extracellular space] ⇌ Formaldehyde [periplasm] | several | - | - | -
FE2tex: Iron (II) transport via diffusion (extracellular to periplasm) | Fe2+ [extracellular space] ⇌ Fe2+ [periplasm] | several | - | WP_027095119.1 or WP_035139795.1 | -
FORtex: Formate transport via diffusion (extracellular to periplasm) | Formate [extracellular space] ⇌ Formate [periplasm] | several | - | WP_027095119.1 or WP_035139795.1 | -
G3PGtex: Glycerophoglycerol transport via diffusion (extracellular to periplasm) | Glycerophosphoglycerol [extracellular space] ⇌ Glycerophosphoglycerol [periplasm] | several | - | - | -
GLCURtex: D-glucuronat transport via diffusion (extracellular to periplasm) | D-Glucuronate [extracellular space] ⇌ D-Glucuronate [periplasm] | several | - | WP_027095119.1 or WP_035139795.1 | -
GLYCtex: Glycerol transport via diffusion (extracellular to periplasm) | Glycerol [extracellular space] ⇌ Glycerol [periplasm] | several | - | WP_027095119.1 or WP_035139795.1 | -
GLYtex: Glycine transport via diffusion (extracellular to periplasm) | Glycine [extracellular space] ⇌ Glycine [periplasm] | several | - | - | -
GTHRDtex: Glutathione transport via diffusion (extracellular to periplasm) | Reduced glutathione [extracellular space] ⇌ Reduced glutathione [periplasm] | several | - | - | -
H2Otex: H2O transport via diffusion (extracellular to periplasm) | H2O [extracellular space] ⇌ H2O [periplasm] | several | - | WP_027095119.1 or WP_035139795.1 (can also be spontaneous) | -
H2tex: Hydrogen transport via diffusion (extracellular to periplasm) | H2 [extracellular space] ⇌ H2 [periplasm] | several | - | WP_027095119.1 or WP_035139795.1 | -
HG2tex: Mercury (Hg+2) transport via diffusion (extracellular to periplasm) | Hg2+ [extracellular space] ⇌ Hg2+ [periplasm] | several | - | - | -
Htex: Proton transport via diffusion (extracellular to periplasm) | H+ [extracellular space] ⇌ H+ [periplasm] | several | - | WP_027095119.1 or WP_035139795.1 | -
HXAtex: Hexanoate transport via diffusion (extracellular to periplasm) | Hexanoate (n-C6:0) [extracellular space] ⇌ Hexanoate (n-C6:0) [periplasm] | several | - | - | -
HYXNtex: Hypoxanthine transport via diffusion (extracellular to periplasm) | Hypoxanthine [extracellular space] ⇌ Hypoxanthine [periplasm] | several | - | WP_027095119.1 or WP_035139795.1 | -
ILEtex: L-isoleucine transport via diffusion (extracellular to periplasm) | L-Isoleucine [extracellular space] ⇌ L-Isoleucine [periplasm] | several | - | WP_027095119.1 or WP_035139795.1 | -
LEUtex: L-leucine transport via diffusion (extracellular to periplasm) | L-Leucine [extracellular space] ⇌ L-Leucine [periplasm] | several | - | WP_027095119.1 or WP_035139795.1 | -
MEOHtex: Methanol transport via diffusion (extracellular to periplasm) | Methanol [extracellular space] ⇌ Methanol [periplasm] | several | - | WP_027095119.1 or WP_035139795.1 | -
MG2tex: Magnesium (Mg+2) transport via diffusion (extracellular to periplasm) | Magnesium [extracellular space] ⇌ Magnesium [periplasm] | several | - | WP_027095119.1 or WP_035139795.1 | -
MNtex: Manganese (Mn+2) transport via diffusion (extracellular to periplasm) | Mn2+ [extracellular space] ⇌ Mn2+ [periplasm] | several | - | WP_027095119.1 or WP_035139795.1 | -
NAtex: Sodium transport via diffusion (extracellular to periplasm) | Sodium [extracellular space] ⇌ Sodium [periplasm] | several | - | WP_027095119.1 or WP_035139795.1 | -
NH4tex: Ammonia transport via diffusion (extracellular to periplasm) | Ammonium [extracellular space] ⇌ Ammonium [periplasm] | several | - | WP_027095119.1 or WP_035139795.1 (can also be spontaneous) | -
NI2tex: Nickel transport via diffusion (extracellular to periplasm) | Nickel [extracellular space] ⇌ Nickel [periplasm] | several | - | WP_027095119.1 or WP_035139795.1 | -
NO2tex: Nitrite transport via diffusion (extracellular to periplasm) | Nitrite [extracellular space] ⇌ Nitrite [periplasm] | several | - | WP_027095119.1 or WP_035139795.1 | -
NO3tex: Nitrate transport via diffusion (extracellular to periplasm) | Nitrate [extracellular space] ⇌ Nitrate [periplasm] | several | - | WP_027095119.1 or WP_035139795.1 | -
OCTAtex: Octanoate transport via diffusion (extracellular to periplasm) | Octanoate (n-C8:0) [extracellular space] ⇌ Octanoate (n-C8:0) [periplasm] | several | - | - | -
PItex: Phosphate transport via diffusion (extracellular to periplasm) | Phosphate [extracellular space] ⇌ Phosphate [periplasm] | several | - | WP_027095119.1 or WP_035139795.1 | -
PPAtex: Propionate transport via diffusion | Propionate (n-C3:0) [extracellular space] ⇌ Propionate (n-C3:0) [periplasm] | several | - | WP_027095119.1 or WP_035139795.1 | -
PROtex: L-proline transport via diffusion (extracellular to periplasm) | L-Proline [extracellular space] ⇌ L-Proline [periplasm] | several | - | - | -
PYRtex: Pyruvate transport via diffusion (extracellular to periplasm) | Pyruvate [extracellular space] ⇌ Pyruvate [periplasm] | several | - | WP_027095119.1 or WP_035139795.1 | -
RIBtex: Ribose transport via diffusion (extracellular to periplasm) | D-Ribose [extracellular space] ⇌ D-Ribose [periplasm] | several | - | - | -
SO4tex: Sulfate transport via diffusion (extracellular to periplasm) | Sulfate [extracellular space] ⇌ Sulfate [periplasm] | several | - | WP_027095119.1 or WP_035139795.1 | -
THRtex: L-threonine transport via diffusion (extracellular to periplasm) | L-Threonine [extracellular space] ⇌ L-Threonine [periplasm] | several | - | - | -
TYRtex: L-tyrosine transport via diffusion (extracellular to periplasm) | L-Tyrosine [extracellular space] ⇌ L-Tyrosine [periplasm] | several | - | - | -
URAtex: Uracil transport via diffusion (extracellular to periplasm) | Uracil [extracellular space] ⇌ Uracil [periplasm] | several | - | - | -
VALtex: L-valine transport via diffusion (extracellular to periplasm) | L-Valine [extracellular space] ⇌ L-Valine [periplasm] | several | - | WP_027095119.1 or WP_035139795.1 | -
Zn2tex: Zinc (Zn+2) transport via diffusion (extracellular to periplasm) | Zinc [extracellular space] ⇌ Zinc [periplasm] | several | - | WP_027095119.1 or WP_035139795.1 | -

Genes: WP_027095119.1, WP_035139795.1